One subsystem of Plasmodium cynomolgi strain B_GCF_000321355.1.faa (wupeng1998/PEAR), a genome-scale metabolic model of Plasmodium cynomolgi strain B: 5 reactions and 3 genes.
The model file names no subsystems; reactions are grouped by the subsystem or pathway that their identifiers have in BiGG, VMH, KEGG or MetaCyc, so a group may be only a fragment of its pathway.

1. Glycine hydroxymethyltransferase, reversible, EC 2.1.2.1
   L-Serine + 5,6,7,8-Tetrahydrofolate <-> Glycine + H2O + 5,10-Methylenetetrahydrofolate  (cytosol)
   Genes: XP_004223971.1 or XP_004225131.1

2. Glycine C-acetyltransferase, EC 2.3.1.29, 2.3.1.37
   Acetyl-CoA + Glycine <-> L-2-Amino-3-oxobutanoate + Coenzyme A  (cytosol)

3. Glycerate kinase, EC 2.7.1.165, 2.7.1.31
   ATP + (R)-Glycerate -> D-Glycerate 2-phosphate + ADP + H+  (cytosol)
   Genes: XP_004223501.1

4. Homoserine dehydrogenase  NADH   irreversible, EC 1.1.1.3
   L-Aspartate 4-semialdehyde + H+ + Nicotinamide adenine dinucleotide - reduced -> L-Homoserine + Nicotinamide adenine dinucleotide  (cytosol)

5. L-threonine dehydrogenase, EC 1.1.1.103
   Nicotinamide adenine dinucleotide + L-Threonine -> L-2-Amino-3-oxobutanoate + H+ + Nicotinamide adenine dinucleotide - reduced  (cytosol)

Subsystem: Glycine and Serine Metabolism